One subsystem of Balneolota (hariszaf/metabolic_toy_model), a genome-scale metabolic model of an organism or community that the file does not name: 11 reactions and 13 genes.
The model file names no subsystems; reactions are grouped by the subsystem or pathway that their identifiers have in BiGG, VMH, KEGG or MetaCyc, so a group may be only a fragment of its pathway.

- H2O + UDP-N-acetylglucosamine -> UDP + N-Acetyl-D-mannosamine in the cytosol. UDP-N-acetyl-D-glucosamine 2-epimerase (EC 3.2.1.183, 5.1.3.14), encoded by ENSB:5exudzaUfF9a20b.
- H2O + Phosphoenolpyruvate + N-Acetyl-D-mannosamine -> Phosphate + Neu5Ac in the cytosol. phosphoenolpyruvate:N-acetyl-D-mannosamine C-(1-carboxyvinyl)transferase (phosphate-hydrolysing, 2-carboxy-2-oxoethyl-forming) (EC 2.5.1.56, 4.1.3.19), encoded by ENSB:Z7-0f8cULZ5yOUi.
- N-Acetyl-D-glucosamine <-> N-Acetyl-D-mannosamine in the cytosol. N-acetyl-D-glucosamine 2-epimerase (EC 2.7.1.59, 5.1.3.8), encoded by ENSB:o1kvK89hJOFcY7d.
- H2O + MurNAc 6-phosphate <-> H+ + D-Lactate + N-Acetyl-D-glucosamine 6-phosphate in the cytosol. N-acetylmuramate 6-phosphate hydro-lyase (N-acetyl-D-glucosamine 6-phosphate forming) (EC 4.2.1.126), encoded by ENSB:aXmJDiDm-A3MbKx.
- H2O + N-Acetyl-D-glucosamine 6-phosphate <-> Acetate + D-Glucosamine phosphate in the cytosol. N-Acetyl-D-glucosamine-6-phosphate amidohydrolase (EC 3.5.1.25), encoded by ENSB:kl__IIqJA7S-WG- or ENSB:zZZfada08eHzyJd.
- H2O + D-Glucosamine phosphate -> NH3 + D-fructose-6-phosphate in the cytosol. D-glucosamine-6-phosphate aminohydrolase (ketol isomerizing) (EC 3.5.99.6), encoded by ENSB:HR-gfmsAY2Ovls_ or ENSB:gmA47uOmY9WpYDw.
- D-Glucosamine1-phosphate <-> D-Glucosamine phosphate in the cytosol. D-Glucosamine 1-phosphate 1,6-phosphomutase (EC 5.4.2.10), encoded by ENSB:OXfGdYyq-tRoqch.
- UDP-N-acetylglucosamine <-> UDP-N-acetyl-D-mannosamine in the cytosol. UDP-N-acetyl-D-glucosamine 2-epimerase (EC 5.1.3.14), encoded by ENSB:5exudzaUfF9a20b.
- NADP + UDP-MurNAc <-> NADPH + H+ + UDP-N-acetylglucosamine enolpyruvate in the cytosol. UDP-N-acetylmuramate:NADP+ oxidoreductase (EC 1.1.1.158, 1.3.1.98), encoded by ENSB:x-koossFOWBRmwu.
- UDP-N-acetylglucosamine + Phosphoenolpyruvate -> Phosphate + UDP-N-acetylglucosamine enolpyruvate in the cytosol. Phosphoenolpyruvate:UDP-N-acetyl-D-glucosamine 1-carboxyvinyl-transferase (EC 2.5.1.7), encoded by ENSB:3EKB-8gVZR5e9Kg.
- H2O + 2 NAD + UDP-N-acetylglucosamine <-> 2 NADH + 3 H+ + UDP-N-acetyl-D-glucosaminouronate in the cytosol. UDP-N-acetyl-D-glucosamine:NAD+ 6-oxidoreductase (EC 1.1.1.136), encoded by ENSB:rBjLhJcXwvSQgaI or ENSB:0AIqphYidr5ZAEn.

Genes: ENSB:5exudzaUfF9a20b, ENSB:kl__IIqJA7S-WG-, ENSB:zZZfada08eHzyJd, ENSB:aXmJDiDm-A3MbKx, ENSB:Z7-0f8cULZ5yOUi, ENSB:HR-gfmsAY2Ovls_, ENSB:gmA47uOmY9WpYDw, ENSB:x-koossFOWBRmwu, ENSB:3EKB-8gVZR5e9Kg, ENSB:rBjLhJcXwvSQgaI, ENSB:0AIqphYidr5ZAEn, ENSB:o1kvK89hJOFcY7d, ENSB:OXfGdYyq-tRoqch

Subsystem: Amino sugar and nucleotide sugar metabolism